superpathway of adenosylcobalamin salvage from cobinamide I in Escherichia albertii
Subsystem of Escherichia_albertii_Metacyc (JunGeng/Microbiota-D3), a genome-scale metabolic model of Escherichia albertii. It holds 5 reactions and 4 genes.

- 5,6-dimethylbenzimidazole + beta-nicotinate D-ribonucleotide => alpha-ribazole 5'-phosphate + nicotinate + H+ in the system. nicotinate D-ribonucleotide:5,6-dimethylbenzimidazole phospho-D-ribosyltransferase;nicotinate-nucleotide--dimethylbenzimidazole phosphoribosyltransferase (EC 2.4.2.21), encoded by WP_113622718.1.
- adenosylcobinamide-GDP + alpha-ribazole 5'-phosphate => adenosylcobalamin 5'-phosphate + GMP + H+ in the system. adenosyl-cobalamin-5'-phosphate synthase;adenosylcobinamide-GDP:alpha-ribazole-5-phosphate ribazoletransferase;cobalamin 5'-phosphate synthase;adenosylcobalamin synthase (EC 2.7.8.26), encoded by WP_025238818.1.
- adenosylcobalamin 5'-phosphate + H2O => adenosylcobalamin + phosphate in the system. adenosylcobalamine-5'-phosphate phosphatase;alpha-ribazole-5'-phosphate phosphatase;adenosylcobalamin 5'-phosphate phosphatase (EC 3.1.3.73), encoded by WP_054411485.1. PMID 12195810.
- adenosylcobinamide + ATP => adenosyl-cobinamide phosphate + ADP + H+ in the system. ATP:adenosylcobinamide phosphotransferase (EC 2.7.1.156), encoded by cobU.
- adenosyl-cobinamide phosphate + GTP + H+ => adenosylcobinamide-GDP + diphosphate in the system. adenosylcobinamide-phosphate guanylyltransferase;GTP:adenosylcobinamide-phosphate guanylyltransferase;cobinamide phosphate guanylyltransferase (EC 2.7.7.62), encoded by cobU.

Genes: WP_113622718.1, cobU, WP_025238818.1, WP_054411485.1